1,3-propanediol biosynthesis (engineered) in an organism or community that the file does not name
Subsystem of LPlantarum (Anna-cell/mimeco), a genome-scale metabolic model of an organism or community that the file does not name. It holds 28 reactions and 6 genes.

- D-Glucose + ATP -> H+ + ADP + D-glucose-6-phosphate in the cytosol. ATP:D-glucose 6-phosphotransferase (EC 2.7.1.1, 2.7.1.2), encoded by WP_003644304.1. KEGG R00299; MetaNetX MNXR100612.
- D-glucose-6-phosphate <-> D-fructose-6-phosphate in the cytosol. D-glucose-6-phosphate aldose-ketose-isomerase (EC 5.3.1.9), encoded by WP_068874296.1. KEGG R00771; MetaNetX MNXR106678.
- ATP + D-fructose-6-phosphate -> H+ + ADP + D-fructose-1,6-bisphosphate in the cytosol. ATP:D-fructose-6-phosphate 1-phosphotransferase (EC 2.7.1.11), encoded by WP_003640604.1. KEGG R00756; MetaNetX MNXR106666.
- D-fructose-1,6-bisphosphate <-> Glycerone-phosphate + Glyceraldehyde3-phosphate in the cytosol. D-fructose-1,6-bisphosphate D-glyceraldehyde-3-phosphate-lyase (glycerone-phosphate-forming) (EC 4.1.2.13, 4.1.2.7), encoded by WP_003641904.1. KEGG R01068; MetaNetX MNXR99459.
- H+ + NADH + Glycerone-phosphate -> NAD + Glycerol-3-phosphate in the cytosol. sn-Glycerol-3-phosphate:NAD+ 2-oxidoreductase (EC 1.1.1.94), encoded by WP_022637890.1. KEGG R00842; MetaNetX MNXR99876.
- Sedoheptulose 1,7-bisphosphate <-> Glycerone-phosphate + D-Erythrose4-phosphate in the cytosol. Sedoheptulose 1,7-bisphosphate D-glyceraldehyde-3-phosphate-lyase (EC 4.1.2.13, 4.1.2.7), encoded by WP_003641904.1. KEGG R01829; MetaNetX MNXR99461.
- D-fructose-1-phosphate <-> Glycerone-phosphate + D-Glyceraldehyde in the cytosol. D-Fructose 1-phosphate D-glyceraldehyde-3-phosphate-lyase (EC 4.1.2.13, 4.1.2.7), encoded by WP_003641904.1. KEGG R02568; MetaNetX MNXR99460.
- 1,6-di-O-phosphonato-beta-D-fructofuranose <-> Glycerone-phosphate + Glyceraldehyde3-phosphate in the cytosol. beta-D-fructose-1,6-bisphosphate D-glyceraldehyde-3-phosphate-lyase (glycerone-phosphate-forming) (EC 4.1.2.13, 4.1.2.7), encoded by WP_003641904.1.
- CTP + D-fructose-6-phosphate -> H+ + CDP + D-fructose-1,6-bisphosphate in the cytosol. CTP:D-fructose-6-phosphate 1-phosphotransferase (EC 2.7.1.11), encoded by WP_003640604.1. KEGG R00767; MetaNetX MNXR106674.
- UTP + D-fructose-6-phosphate -> H+ + UDP + D-fructose-1,6-bisphosphate in the cytosol. UTP:D-fructose-6-phosphate 1-phosphotransferase (EC 2.7.1.11), encoded by WP_003640604.1. KEGG R00769; MetaNetX MNXR106676.
- ITP + D-fructose-6-phosphate -> H+ + IDP + D-fructose-1,6-bisphosphate in the cytosol. ITP:D-fructose-6-phosphate 1-phosphotransferase (EC 2.7.1.11), encoded by WP_003640604.1. KEGG R00770; MetaNetX MNXR106677.
- beta-D-Glucose 6-phosphate <-> D-fructose-6-phosphate in the cytosol. beta-D-Glucose 6-phosphate ketol-isomerase (EC 5.3.1.9), encoded by WP_068874296.1.
- D-glucose-6-phosphate <-> beta-D-Glucose 6-phosphate in the cytosol. alpha-D-Glucose 6-phosphate ketol-isomerase (EC 5.3.1.9), encoded by WP_068874296.1.
- beta-D-Glucose + ATP -> H+ + ADP + beta-D-Glucose 6-phosphate in the cytosol. ATP:beta-D-glucose 6-phosphotransferase (EC 2.7.1.1, 2.7.1.2), encoded by WP_003644304.1. KEGG R01600; MetaNetX MNXR107081.
- ATP + Sedoheptulose7-phosphate -> H+ + ADP + Sedoheptulose 1,7-bisphosphate in the cytosol. ATP:Sedoheptulose 7-phosphate 1-phosphotransferase (EC 2.7.1.11), encoded by WP_003640604.1. KEGG R01843; MetaNetX MNXR102510.
- CTP + Sedoheptulose7-phosphate -> H+ + CDP + Sedoheptulose 1,7-bisphosphate in the cytosol. CTP:Sedoheptulose 7-phosphate 1-phosphotransferase (EC 2.7.1.11), encoded by WP_003640604.1.
- UTP + Sedoheptulose7-phosphate -> H+ + UDP + Sedoheptulose 1,7-bisphosphate in the cytosol. UTP:Sedoheptulose 7-phosphate 1-phosphotransferase (EC 2.7.1.11), encoded by WP_003640604.1.
- ITP + Sedoheptulose7-phosphate -> H+ + IDP + Sedoheptulose 1,7-bisphosphate in the cytosol. ITP:Sedoheptulose 7-phosphate 1-phosphotransferase (EC 2.7.1.11), encoded by WP_003640604.1.
- ATP + D-Tagatose 6-phosphate -> H+ + ADP + D-Tagatose 1,6-biphosphate in the cytosol. ATP:D-tagatose-6-phosphate 1-phosphotransferase (EC 2.7.1.11), encoded by WP_003640604.1 or WP_013355660.1. KEGG R03236; MetaNetX MNXR102509.
- CTP + D-Tagatose 6-phosphate -> H+ + CDP + D-Tagatose 1,6-biphosphate in the cytosol. CTP:D-Tagatose 6-phosphate 1-phosphotransferase (EC 2.7.1.11), encoded by WP_003640604.1. KEGG R03237; MetaNetX MNXR108039.
- UTP + D-Tagatose 6-phosphate -> H+ + UDP + D-Tagatose 1,6-biphosphate in the cytosol. UTP:D-Tagatose 6-phosphate 1-phosphotransferase (EC 2.7.1.11), encoded by WP_003640604.1. KEGG R03238; MetaNetX MNXR108040.
- ITP + D-Tagatose 6-phosphate -> H+ + IDP + D-Tagatose 1,6-biphosphate in the cytosol. ITP:D-Tagatose 6-phosphate 1-phosphotransferase (EC 2.7.1.11), encoded by WP_003640604.1. KEGG R03239; MetaNetX MNXR108041.
- ATP + ALPHA-D-GLUCOSE -> H+ + ADP + 6-O-phosphonato-alpha-D-glucopyranose in the cytosol. ATP:alpha-D-glucose 6-phosphotransferase (EC 2.7.1.1, 2.7.1.2), encoded by WP_003644304.1.
- 6-O-phosphonato-alpha-D-glucopyranose <-> 6-O-phosphonato-beta-D-fructofuranose in the cytosol. alpha-D-Glucose 6-phosphate ketol-isomerase (EC 5.3.1.9), encoded by WP_068874296.1.
- CTP + 6-O-phosphonato-beta-D-fructofuranose -> H+ + CDP + 1,6-di-O-phosphonato-beta-D-fructofuranose in the cytosol. CTP:D-fructose-6-phosphate 1-phosphotransferase (EC 2.7.1.11), encoded by WP_003640604.1.
- UTP + 6-O-phosphonato-beta-D-fructofuranose -> H+ + UDP + 1,6-di-O-phosphonato-beta-D-fructofuranose in the cytosol. UTP:D-fructose-6-phosphate 1-phosphotransferase (EC 2.7.1.11), encoded by WP_003640604.1.
- ITP + 6-O-phosphonato-beta-D-fructofuranose -> H+ + IDP + 1,6-di-O-phosphonato-beta-D-fructofuranose in the cytosol. ITP:D-fructose-6-phosphate 1-phosphotransferase (EC 2.7.1.11), encoded by WP_003640604.1.
- ATP + 6-O-phosphonato-beta-D-fructofuranose -> H+ + ADP + 1,6-di-O-phosphonato-beta-D-fructofuranose in the cytosol. ATP:D-fructose-6-phosphate 1-phosphotransferase (EC 2.7.1.11), encoded by WP_003640604.1.

Genes: WP_003644304.1, WP_003640604.1, WP_068874296.1, WP_022637890.1, WP_003641904.1, WP_013355660.1